# Phospholipid Biosynthesis CL(10:0/16:1(11Z)/18:1(11Z)/26:1(9Z)) (PW756967)

Organism: Escherichia coli
Category: Metabolic

## Description
Phospholipids are membrane components in E. coli. The major phospholipids of E. coli are phosphatidylethanolamine, phosphatidylglycerol and cardiolipin. All phospholipids contain sn-glycerol-3-phosphate esterified with fatty acids at the sn-1 and sn-2 positions. The reaction starts from a glycerone phosphate (dihydroxyacetone phosphate) produced in glycolysis. The glycerone phosphate is transformed to a sn-glycerol 3-phosphate (glycerol 3 phosphate) by NADPH driven glycerol-3-phosphate dehydrogenase. Sn-glycerol 3-phosphate is transformed to a 1-acyl-sn-glycerol 3-phosphate(1-oleyl-2-lyso-phosphatidate , 1-palmitoylglycerol 3-phosphate , 1-stearoyl-sn-glycerol 3-phosphate). This can be achieve by a sn-glycerol-3-phosphate 1-0-acyltransferase that interacts either with a long-chain acyl-CoA or with an acyl-[acp]. The 1-acyl-sn-glycerol 3-phosphate is transformed into a 1,2-diacyl-sn-glycerol 3-phosphate through a 1-acylglycerol-3-phosphate O-acyltransferase. This compound is then converted into a CPD-diacylglycerol through a CTP (phosphatidate cytididyltransferase. CPD-diacylglycerol can be transformed either to a L-1-phosphatidylserine or a L-1-phosphatidylglycerol-phosphate through a phosphatidylserine synthase or a phosphatidylglycerophosphate synthase respectively. The L-1-phosphatidylserine transforms into L-1-phosphatidylethanolamine through a phosphatidylserine decarboxylase, o the other hand L-1-phosphatidylglycerol-phosphate gets transformed into a L-1-phosphatidyl-glycerol through a phosphatidylglycerophosphatase. These 2 products combines produce a cardiolipin and a ethanolamine. The L-1 phosphatidyl-glycerol can also interact with cardiolipin synthase resulting in a glycerol and a cardiolipin.

## Proteins
Glycerol-3-phosphate dehydrogenase [NAD(P)+] (gpsA, P0A6S7); Glycerol-3-phosphate acyltransferase (plsB, P0A7A7); 1-acyl-sn-glycerol-3-phosphate acyltransferase (plsC, P26647); Phosphatidate cytidylyltransferase (cdsA, P0ABG1); CDP-diacylglycerol--serine O-phosphatidyltransferase (pssA, P23830); Phosphatidylserine decarboxylase proenzyme (psd, P0A8K1); CDP-diacylglycerol--glycerol-3-phosphate 3-phosphatidyltransferase (pgsA, P0ABF8); Phosphatidylglycerophosphatase B (pgpB, P0A924); Phosphatidylglycerophosphatase A (pgpA, P18200); Cardiolipin synthase C (clsC, P75919)

## Metabolites
Carbon dioxide; CDP-DG(10:0/16:1(11Z)); Coenzyme A; Cytidine monophosphate; Cytidine triphosphate; Decanoyl-CoA; DG(10:0/16:1(11Z)/0:0); Dihydroxyacetone phosphate; Ethanolamine; Glycerol 3-phosphate; Hydrogen Ion; L-Serine; LysoPA(10:0/0:0); NADP; NADPH; PE(10:0/16:1(11Z)); PG(10:0/16:1(11Z)); PGP(10:0/16:1(11Z)); Phosphate; PS(10:0/16:1(11Z)); Pyrophosphate; Water

## Reactions among these elements
1. Dihydroxyacetone phosphate + Hydrogen Ion + NADPH => NADP + Glycerol 3-phosphate; enzyme: glycerol-3-phosphate dehydrogenase (aerobic) (gpsA)
2. CDP-DG(10:0/16:1(11Z)) + Glycerol 3-phosphate => PGP(10:0/16:1(11Z)) + Hydrogen Ion + Cytidine monophosphate; enzyme: CDP-diacylglycerol--glycerol-3-phosphate 3-phosphatidyltransferase
3. Decanoyl-CoA + Glycerol 3-phosphate => Coenzyme A + LysoPA(10:0/0:0); enzyme: Glycerol-3-phosphate acyltransferase, glycerol-3-phosphate acyltransferase (plsB)

## References
PMID 26443744